A KEGG organism pathway
Organism: Saccharolobus solfataricus 98/2 (Prokaryotes > Archaea > Thermoproteota > Saccharolobus)
Projected from a reference pathway through KEGG orthologs, so not all of it need apply to this organism.

Genes
* Ssol_1288: DEAD_2 domain protein [K10844; EC 5.6.2.3]
* Ssol_1536: DEAD_2 domain protein [K10844; EC 5.6.2.3]
* Ssol_1786: ERCC4 domain protein [K10848; EC 3.1.-.-]
* Ssol_1375: proliferating cell nuclear antigen-like protein protein [K04802]
* Ssol_1383: proliferating cell nuclear antigen PcnA [K04802]
* Ssol_2018: proliferating cell nuclear antigen PcnA [K04802]
* Ssol_1170: DNA ligase I, ATP-dependent Dnl1 [K10747; EC 6.5.1.1, 6.5.1.6, 6.5.1.7]

This pathway is Nucleotide excision repair - Saccharolobus solfataricus 98/2.
KEGG pathway sol03420
Class: Genetic Information Processing > Replication and repair
